fwgem Ectocarpus sp6 SP: mycolate biosynthesis
Organism: Ectocarpus
16 reactions and 32 genes.

1. 3-oxo-meristoyl-[acyl-carrier protein] reductase (RXN-9536)
   a 3-oxotetradecanoyl-[acp] + H+ + NADPH => a (3R)-3-hydroxytetradecanoyl-[acp] + NADP+  (cytosol)
   Genes: (Ecto_sp6_S_contig4_11548_1) or (Ecto_sp6_S_contig134_3219_1) or (Ecto_sp6_S_contig18_5224_1) or (Ecto_sp6_S_contig48_12848_1) or (Ecto_sp6_S_contig4_11235_1) or (Ecto_sp6_S_contig7_15992_1)

2. (3R)-3-Hydroxypalmitoyl-[acyl-carrier-protein] hydro-lyase (RXN-9537)
   a (3R)-3-hydroxytetradecanoyl-[acp] => a (2E)-tetradec-2-enoyl-[acp] + H2O  (cytosol)
   Genes: Ecto_sp6_S_contig16_4422_1

3. trans tetradec-2-enoyl-[acp] reductase (RXN-9662)
   a (2E)-tetradec-2-enoyl-[acp] + NADH + H+ => a myristoyl-[acp] + NAD+  (cytosol)
   Genes: (Ecto_sp6_S_contig51_13622_1) or (Ecto_sp6_S_contig3_8965_1) or (Ecto_sp6_S_contig75_16644_1)

4. 3-oxo-palmitoyl-[acyl-carrier protein] synthase (RXN-9539)
   a malonyl-[acp] + H+ + a myristoyl-[acp] => a 3-oxohexadecanoyl-[acp] + CO2 + a soluble [acyl-carrier protein]  (cytosol)
   Genes: (Ecto_sp6_S_contig3_9066_1) or (Ecto_sp6_S_contig12_2046_1) or (Ecto_sp6_S_contig97_18697_1)

5. 3-oxo-palmitoyl-[acyl-carrier protein] reductase (RXN-9540)
   a 3-oxohexadecanoyl-[acp] + NADPH + H+ => a (3R)-3-hydroxyhexadecanoyl-[acp] + NADP+  (cytosol)
   Genes: (Ecto_sp6_S_contig4_11548_1) or (Ecto_sp6_S_contig134_3219_1) or (Ecto_sp6_S_contig18_5224_1) or (Ecto_sp6_S_contig48_12848_1) or (Ecto_sp6_S_contig4_11235_1) or (Ecto_sp6_S_contig7_15992_1)

6. (3R)-3-hydroxypalmitoyl-[acyl-carrier protein] hydro-lyase (hexadec-2-enoyl-[acyl-carrier protein]-forming) (4.2.1.61-RXN)
   a (3R)-3-hydroxyhexadecanoyl-[acp] => H2O + a (2E)-hexadec-2-enoyl-[acp]  (cytosol)
   Genes: Ecto_sp6_S_contig16_4422_1

7. trans hexadecenoyl-[acp] reductase (RXN-9663)
   a (2E)-hexadec-2-enoyl-[acp] + NADH + H+ => a palmitoyl-[acp] + NAD+  (cytosol)
   Genes: (Ecto_sp6_S_contig51_13622_1) or (Ecto_sp6_S_contig3_8965_1) or (Ecto_sp6_S_contig75_16644_1)

8. 3-oxo-stearoyl-[acyl-carrier protein] synthase (RXN-9632)
   a palmitoyl-[acp] + a malonyl-[acp] + H+ => a 3-oxooctadecanoyl-[acp] + CO2 + a soluble [acyl-carrier protein]  (cytosol)
   Genes: Ecto_sp6_S_contig97_18697_1

9. 3-oxo-stearoyl-[acyl-carrier protein] reductase (RXN-9633)
   H+ + a 3-oxooctadecanoyl-[acp] + NADPH => a (3R)-3-hydroxyoctadecanoyl-[acp] + NADP+  (cytosol)
   Genes: (Ecto_sp6_S_contig4_11548_1) or (Ecto_sp6_S_contig134_3219_1) or (Ecto_sp6_S_contig18_5224_1) or (Ecto_sp6_S_contig48_12848_1) or (Ecto_sp6_S_contig4_11235_1) or (Ecto_sp6_S_contig7_15992_1)

10. 3-hydroxystearoyl-[acyl-carrier protein] dehydratase (RXN-9634)
   a (3R)-3-hydroxyoctadecanoyl-[acp] => a (2E)-octadec-2-enoyl-[acp] + H2O  (cytosol)
   Genes: Ecto_sp6_S_contig16_4422_1

11. 6-O-mycolyl-trehalose-6-phosphatase (RXN1G-1435)
   6-O-α-mycolyl-trehalose 6-phosphate + H2O => α, α'-trehalose 6-α-mycolate + phosphate  (cytosol)
   Genes: (Ecto_sp6_S_contig16_4592_1) or (Ecto_sp6_S_contig152_4248_1 and Ecto_sp6_S_contig167_4745_1) or (Ecto_sp6_S_contig17_4793_1) or (Ecto_sp6_S_contig49_13007_1 and Ecto_sp6_S_contig49_13006_1) or (Ecto_sp6_S_contig6_14616_1) or (Ecto_sp6_S_contig8_17241_1) or (Ecto_sp6_S_contig28_8441_1) or (Ecto_sp6_S_contig2_5809_1) or (Ecto_sp6_S_contig2_5808_1) or (Ecto_sp6_S_contig49_13007_1) or (Ecto_sp6_S_contig16_4437_1) or (Ecto_sp6_S_contig49_13003_1) or (Ecto_sp6_S_contig49_13005_1) or (Ecto_sp6_S_contig2_5808_1 and Ecto_sp6_S_contig2_5809_1)

12. 6-O-cis-methoxy-mycolyl-trehalose-6-phosphatase (RXN1G-1436)
   6-O-cis-methoxy-mycolyl-trehalose 6-phosphate + H2O => trehalose-cis-methoxy-mono-mycolate + phosphate  (cytosol)
   Genes: (Ecto_sp6_S_contig6_14616_1) or (Ecto_sp6_S_contig28_8441_1) or (Ecto_sp6_S_contig16_4592_1) or (Ecto_sp6_S_contig49_13007_1) or (Ecto_sp6_S_contig152_4248_1 and Ecto_sp6_S_contig167_4745_1) or (Ecto_sp6_S_contig2_5809_1) or (Ecto_sp6_S_contig49_13005_1) or (Ecto_sp6_S_contig16_4437_1) or (Ecto_sp6_S_contig2_5808_1) or (Ecto_sp6_S_contig8_17241_1) or (Ecto_sp6_S_contig17_4793_1) or (Ecto_sp6_S_contig49_13007_1 and Ecto_sp6_S_contig49_13006_1) or (Ecto_sp6_S_contig49_13003_1) or (Ecto_sp6_S_contig2_5808_1 and Ecto_sp6_S_contig2_5809_1)

13. 6-O-trans-methoxy-mycolyl-trehalose-6-phosphatase (RXN1G-1437)
   6-O-trans-methoxy-mycolyl-trehalose 6-phosphate + H2O => trehalose-trans-methoxy-mono-mycolate + phosphate  (cytosol)
   Genes: (Ecto_sp6_S_contig16_4592_1) or (Ecto_sp6_S_contig152_4248_1 and Ecto_sp6_S_contig167_4745_1) or (Ecto_sp6_S_contig17_4793_1) or (Ecto_sp6_S_contig49_13007_1 and Ecto_sp6_S_contig49_13006_1) or (Ecto_sp6_S_contig6_14616_1) or (Ecto_sp6_S_contig8_17241_1) or (Ecto_sp6_S_contig28_8441_1) or (Ecto_sp6_S_contig2_5809_1) or (Ecto_sp6_S_contig2_5808_1) or (Ecto_sp6_S_contig49_13007_1) or (Ecto_sp6_S_contig16_4437_1) or (Ecto_sp6_S_contig49_13003_1) or (Ecto_sp6_S_contig49_13005_1) or (Ecto_sp6_S_contig2_5808_1 and Ecto_sp6_S_contig2_5809_1)

14. 6-O-cis-keto-mycolyl-trehalose-6-phosphatase (RXN1G-1438)
   6-O-cis-keto-mycolyl-trehalose 6-phosphate + H2O => trehalose-cis-keto-mono-mycolate + phosphate  (cytosol)
   Genes: (Ecto_sp6_S_contig6_14616_1) or (Ecto_sp6_S_contig28_8441_1) or (Ecto_sp6_S_contig16_4592_1) or (Ecto_sp6_S_contig49_13007_1) or (Ecto_sp6_S_contig152_4248_1 and Ecto_sp6_S_contig167_4745_1) or (Ecto_sp6_S_contig2_5809_1) or (Ecto_sp6_S_contig49_13005_1) or (Ecto_sp6_S_contig16_4437_1) or (Ecto_sp6_S_contig2_5808_1) or (Ecto_sp6_S_contig8_17241_1) or (Ecto_sp6_S_contig17_4793_1) or (Ecto_sp6_S_contig2_5808_1 and Ecto_sp6_S_contig2_5809_1) or (Ecto_sp6_S_contig49_13007_1 and Ecto_sp6_S_contig49_13006_1) or (Ecto_sp6_S_contig49_13003_1)

15. 6-O-trans-keto-mycolyl-trehalose-6-phosphatase (RXN1G-1439)
   6-O-trans-keto-mycolyl-trehalose 6-phosphate + H2O => trehalose-trans-keto-mono-mycolate + phosphate  (cytosol)
   Genes: (Ecto_sp6_S_contig16_4592_1) or (Ecto_sp6_S_contig152_4248_1 and Ecto_sp6_S_contig167_4745_1) or (Ecto_sp6_S_contig17_4793_1) or (Ecto_sp6_S_contig49_13007_1 and Ecto_sp6_S_contig49_13006_1) or (Ecto_sp6_S_contig6_14616_1) or (Ecto_sp6_S_contig8_17241_1) or (Ecto_sp6_S_contig28_8441_1) or (Ecto_sp6_S_contig2_5809_1) or (Ecto_sp6_S_contig2_5808_1) or (Ecto_sp6_S_contig49_13007_1) or (Ecto_sp6_S_contig16_4437_1) or (Ecto_sp6_S_contig49_13003_1) or (Ecto_sp6_S_contig49_13005_1) or (Ecto_sp6_S_contig2_5808_1 and Ecto_sp6_S_contig2_5809_1)

16. cerotoyl-CoA carboxylase (RXN1G-4355)
   ATP + cerotoyl-CoA + hydrogencarbonate => 2-carboxycerotoyl-CoA + ADP + phosphate + H+  (cytosol)
   Genes: (Ecto_sp6_S_contig41_11986_1 and Ecto_sp6_S_contig41_11987_1) or (Ecto_sp6_S_contig173_5028_1) or (Ecto_sp6_S_contig84_17598_1) or (Ecto_sp6_S_contig138_3360_1) or (Ecto_sp6_S_contig41_11986_1) or (Ecto_sp6_S_contig41_11987_1)

Genes: Ecto_sp6_S_contig16_4422_1, Ecto_sp6_S_contig4_11548_1, Ecto_sp6_S_contig134_3219_1, Ecto_sp6_S_contig18_5224_1, Ecto_sp6_S_contig48_12848_1, Ecto_sp6_S_contig4_11235_1, Ecto_sp6_S_contig7_15992_1, Ecto_sp6_S_contig3_9066_1, Ecto_sp6_S_contig12_2046_1, Ecto_sp6_S_contig97_18697_1, Ecto_sp6_S_contig51_13622_1, Ecto_sp6_S_contig3_8965_1, Ecto_sp6_S_contig75_16644_1, Ecto_sp6_S_contig16_4592_1, Ecto_sp6_S_contig152_4248_1, Ecto_sp6_S_contig167_4745_1, Ecto_sp6_S_contig17_4793_1, Ecto_sp6_S_contig49_13007_1, Ecto_sp6_S_contig49_13006_1, Ecto_sp6_S_contig6_14616_1, Ecto_sp6_S_contig8_17241_1, Ecto_sp6_S_contig28_8441_1, Ecto_sp6_S_contig2_5809_1, Ecto_sp6_S_contig2_5808_1, Ecto_sp6_S_contig16_4437_1, Ecto_sp6_S_contig49_13003_1, Ecto_sp6_S_contig49_13005_1, Ecto_sp6_S_contig41_11986_1, Ecto_sp6_S_contig41_11987_1, Ecto_sp6_S_contig173_5028_1, Ecto_sp6_S_contig84_17598_1, Ecto_sp6_S_contig138_3360_1